Phosphatidylethanolamine Biosynthesis PE(18:0/20:4(5Z,8Z,11Z,14Z)-OH(20)) (SMP0127249)

Organism: Homo sapiens
Category: Metabolite Pathway / Metabolic

Description:
Phosphatidylethanolamines (PE) are a class of phospholipids that incorporate a phosphoric acid headgroup into a diacylglycerol backbone. They are the second most abundant phospholipid in eukaryotic cell membranes, and contrary to phosphatidylcholine, it is concentrated with phosphatidylserine in the cell membrane's inner leaflet. In Homo sapiens, there exist two phosphatidylethanolamine biosynthesis pathways. In the visualization, all enzymes that are dark green in colour are membrane-localized. The first pathway synthesizes phosphatidylethanolamine from ethanolamine via the Kennedy pathway. First, the cytosol-localized enzyme choline/ethanolamine kinase catalyzes the conversion of choline into phosphocholine. Second, choline-phosphate cytidylyltransferase, localized to the endoplasmic reticulum membrane, catalyzes the conversion of phosphocholine to CDP-choline. Last, choline/ethanolaminephosphotransferase catalyzes phosphatidylcholine biosynthesis from CDP-choline. It requires either magnesium or manganese ions as cofactors. Phosphatidylethanolamine is also synthesized from phosphatidylserine at the mitochondrial inner membrane by phosphatidylserine decarboxylase. Phosphatidylserine, itself, is synthesized using a base-exchange reaction with phosphatidylcholine. This reaction is catalyzed by phosphatidylserine synthase which is located in the endoplasmic reticulum membrane.

Reactions among these elements:
1. Ethanolamine + Adenosine triphosphate => O-Phosphoethanolamine + Adenosine diphosphate + Hydrogen Ion; catalysed by Choline/ethanolamine kinase (CHKA)
2. Cytidine triphosphate + O-Phosphoethanolamine => Pyrophosphate + CDP-ethanolamine; catalysed by Ethanolamine-phosphate cytidylyltransferase (PCYT2)

Proteins:
Choline/ethanolamine kinase (CHKB, Q9Y259); Ethanolamine-phosphate cytidylyltransferase (PCYT2, Q99447); PhosphatidylSerine SYnthase; Choline/EthanolaminePhosphoTransferase

Genes in the diagram:
CHKA, PTDSS1, PISD, CEPT1

Metabolites:
Adenosine diphosphate; Adenosine triphosphate; Carbon dioxide; CDP-ethanolamine; Choline; Cytidine monophosphate; Cytidine triphosphate; Ethanolamine; Hydrogen Ion; L-Serine; O-Phosphoethanolamine; Phosphatidylcholine; Pyrophosphate

References:
PMID 22791820, PMID 10893425, PMID 19915674, PMID 1618328, PMID 16554811, PMID 15489334, PMID 9083101, PMID 14702039